Methane metabolism in [Eubacterium] brachy
Subsystem of 35517.0 (lanl/friendlyNets), a genome-scale metabolic model of [Eubacterium] brachy. It holds 4 reactions and 3 genes.
The model file names no subsystems; reactions are grouped by the subsystem or pathway that their identifiers have in BiGG, VMH, KEGG or MetaCyc, so a group may be only a fragment of its pathway.

- Formaldehyde + GSH <-> S-(Hydroxymethyl)glutathione in the cytosol. S-(hydroxymethyl)glutathione synthase (EC 4.4.1.22), no gene assigned.
- D-fructose-6-phosphate + ATP -> D-fructose-1,6-bisphosphate + ADP + H+ in the cytosol. ATP:D-fructose-6-phosphate 1-phosphotransferase (EC 2.7.1.11), encoded by MBF1134240.1.
- H2O + D-fructose-1,6-bisphosphate -> Phosphate + D-fructose-6-phosphate in the cytosol. D-Fructose-1,6-bisphosphate 1-phosphohydrolase (EC 3.1.3.11), encoded by MBF1133794.1.
- D-fructose-1,6-bisphosphate <-> Glycerone-phosphate + Glyceraldehyde3-phosphate in the cytosol. D-fructose-1,6-bisphosphate D-glyceraldehyde-3-phosphate-lyase (glycerone-phosphate-forming) (EC 4.1.2.13), encoded by MBF1134799.1.

Genes: MBF1134240.1, MBF1133794.1, MBF1134799.1